One subsystem of 2702.525 (emmamglass/bacterialvaginosis_interactions), a genome-scale metabolic model of Gardnerella vaginalis: 3 reactions and 4 genes.
The model file names no subsystems; reactions are grouped by the subsystem or pathway that their identifiers have in BiGG, VMH, KEGG or MetaCyc, so a group may be only a fragment of its pathway.
Gene identifiers with a prefix, such as gvh:HMPREF9231_0868, appear to be sequence matches in KEGG and can belong to other species.

reaction | equation | compartment | EC | gene rule | PMID
1,2-Ethanediol:Nad+ Oxidoreductase | 1,2-Ethanediol + NAD ⇌ NADH + H+ + Glycolaldehyde | cytosol | 1.1.1.77 | gvh:HMPREF9231_0868 | -
Formyltetrahydrofolate Hydrolase | H2O + 10-Formyltetrahydrofolate ⇌ Formate + H+ + Tetrahydrofolate | cytosol | 3.5.1.10 | hae:halTADL_3051 | -
Phosphoglycolate Phosphatase, Glyoxysomal | 2-Phosphoglycolate + H2O → Phosphate + Glycolate | cytosol | 3.1.3.18 | cgy:CGLY_10085 or gvh:HMPREF9231_0751 | -

Genes: gvh:HMPREF9231_0868, hae:halTADL_3051, cgy:CGLY_10085, gvh:HMPREF9231_0751

Subsystem: Glyoxylate and dicarboxylate metabolism